One subsystem of ZS_bin_9_pep (JianfengLiu1/Biohydrogen_GEMs_iMeta), a genome-scale metabolic model of an organism or community that the file does not name: 8 reactions and 7 genes.
The model file names no subsystems; reactions are grouped by the subsystem or pathway that their identifiers have in BiGG, VMH, KEGG or MetaCyc, so a group may be only a fragment of its pathway.

reaction | equation | compartment | EC | gene rule | PMID
Glutaminase | L-Glutamine + H2O → L-Glutamate + Ammonium | periplasm | 1.4.1.13, 1.4.7.1, 3.5.1.2, 3.5.1.38, 4.3.3.6, 6.3.4.2, 6.3.5.2, 6.3.5.4, 6.3.5.5 | ZS_bin_9_GM000301 | -
UDP N acetylglucosamine diphosphorylase | N-Acetyl-D-glucosamine 1-phosphate + H+ + UTP ⇌ Diphosphate + UDP-N-acetyl-D-galactosamine | cytosol | 2.7.7.23 | - | -
Glutamine synthetase | ATP + L-Glutamate + Ammonium → ADP + L-Glutamine + H+ + Phosphate | cytosol | 6.3.1.2 | ZS_bin_9_GM001139 | -
Glutaminase | L-Glutamine + H2O → L-Glutamate + Ammonium | cytosol | 1.4.1.13, 1.4.7.1, 3.5.1.2, 3.5.1.38, 4.3.3.6, 6.3.4.2, 6.3.5.2, 6.3.5.4, 6.3.5.5 | ZS_bin_9_GM000873 or ZS_bin_9_GM001175 | -
Glutamate dehydrogenase  NAD | L-Glutamate + H2O + NAD+ ⇌ 2-Oxoglutarate + H+ + NADH + Ammonium | cytosol | 1.4.1.2, 1.4.1.3, 1.4.1.4 | ZS_bin_9_GM001839 | -
Glutamate dehydrogenase (NADP) | L-Glutamate + H2O + NADP+ ⇌ 2-Oxoglutarate + H+ + NADPH + Ammonium | cytosol | 1.4.1.13, 1.4.1.3, 1.4.1.4 | ZS_bin_9_GM001839 | -
Glutamate synthase  NADH2 | 2-Oxoglutarate + L-Glutamine + H+ + NADH → 2 L-Glutamate + NAD+ | cytosol | 1.4.1.14 | ZS_bin_9_GM000220 | -
Glutamate synthase (NADPH) | 2-Oxoglutarate + L-Glutamine + H+ + NADPH → 2 L-Glutamate + NADP+ | cytosol | 1.4.1.13 | ZS_bin_9_GM000220 or ZS_bin_9_GM000552 | -

Genes: ZS_bin_9_GM001139, ZS_bin_9_GM001839, ZS_bin_9_GM000873, ZS_bin_9_GM001175, ZS_bin_9_GM000301, ZS_bin_9_GM000220, ZS_bin_9_GM000552

Subsystem: Glutamate metabolism